Published model iTH366: Methionine Metabolism
Organism: an organism that the file does not name
3 reactions and 2 genes.
The model file names no subsystems; reactions are grouped by the subsystem or pathway that their identifiers have in BiGG, VMH, KEGG or MetaCyc, so a group may be only a fragment of its pathway.

1. adenosylhomocysteinase, EC 3.3.1.1
   S Adenosyl L homocysteine + H2O -> Adenosine + L_Homocysteine  (cytosol)
   Genes: PFE1050w

2. methionine_synthase, EC 2.1.1.13
   5_Methyltetrahydrofolate + L_Homocysteine -> H + L_Methionine + 5 6 7 8 Tetrahydrofolate  (cytosol)

3. methionine_adenosyltransferase, EC 2.5.1.6
   ATP + H2O + L_Methionine -> S Adenosyl L methionine + Phosphate + Diphosphate  (cytosol)
   Genes: PFI1090w

Genes: PFE1050w, PFI1090w